Inorganic Ion Transport and Metabolism in an organism or community that the file does not name
Subsystem of bin24.mdl (vicru93/Community-scale-metabolic-modelling-in-AD), a genome-scale metabolic model of an organism or community that the file does not name. It holds 5 reactions and 2 genes.
The model file names no subsystems; reactions are grouped by the subsystem or pathway that their identifiers have in BiGG, VMH, KEGG or MetaCyc, so a group may be only a fragment of its pathway.

1. Copper-transporting ATPase, EC 3.6.3.-, 3.6.3.4
   H2O [cytosol] + ATP [cytosol] + Cu2+ [cytosol] → ADP [cytosol] + Phosphate [cytosol] + Cu2+ [extracellular space] + H+ [cytosol]
   Genes: bin24_SPAdes_re-assembly_contigs.fa_assembly.RAST.CDS.106 and bin24_SPAdes_re-assembly_contigs.fa_assembly.RAST.CDS.1465
   MetaNetX MNXR96950

2. Mercury (Hg+2) ABC transporter (periplasm)
   H2O [cytosol] + ATP [cytosol] + Hg2+ [cytosol] → ADP [cytosol] + Phosphate [cytosol] + H+ [cytosol] + Hg2+ [extracellular space]
   Genes: bin24_SPAdes_re-assembly_contigs.fa_assembly.RAST.CDS.106 and bin24_SPAdes_re-assembly_contigs.fa_assembly.RAST.CDS.1465
   MetaNetX MNXR100623

3. enterobactin Fe(III) binding (spontaneous)
   Enterobactin + fe3 ⇌ Fe-enterochlin  (extracellular space)
   MetaNetX MNXR135812

4. nitrite transport in via proton symport, reversible
   H+ [extracellular space] + Nitrite [extracellular space] → H+ [cytosol] + Nitrite [cytosol]
   MetaNetX MNXR101984

5. Chloride/proton antiport
   H+ [cytosol] + 2 Cl- [extracellular space] → H+ [extracellular space] + 2 Cl- [cytosol]
   MetaNetX MNXR96796

Genes: bin24_SPAdes_re-assembly_contigs.fa_assembly.RAST.CDS.106, bin24_SPAdes_re-assembly_contigs.fa_assembly.RAST.CDS.1465